# Methane metabolism - Shewanella sp. W3-18-1
KEGG pathway shw00680
Organism: Shewanella sp. W3-18-1 (Prokaryotes > Bacteria > other Gammaproteobacteria > Shewanella)
Projected from a reference pathway through KEGG orthologs, so not all of it need apply to this organism.
Class: Metabolism > Energy metabolism

Methane is metabolized principally by methanotrophs and methanogens in the global carbon cycle. Methanotrophs consume methane as the only source of carbon, while methanogens produce methane as a metabolic byproduct. Methylotrophs, which are microorganisms that can obtain energy for growth by oxidizing one-carbon compounds, such as methanol and methane, are situated between methanotrophs and methanogens. Methanogens can obtain energy for growth by converting a limited number of substrates to methane under anaerobic conditions. Three types of methanogenic pathways are known: CO2 to methane, methanol to methane, and acetate to methane. Methanogens use 2-mercaptoethanesulfonate (CoM; coenzyme M) as the terminal methyl carrier in methanogenesis and have four enzymes for CoM biosynthesis. Coenzyme B-Coenzyme M heterodisulfide reductase (Hdr), requiring for the final reaction steps of methanogenic pathway, is divided into two types: cytoplasmic HdrABC in most methanogens and membrane-bound HdrED in Methanosarcina species. In methanotrophs and methyltrophs methane is oxidized to form formaldehyde, which is at the diverging point for further oxidation to CO2 for energy source and assimilation for biosynthesis. There are three pathways that convert formaldehyde to C2 or C3 compounds: serine pathway, ribulose monophosphate pathway, and xylulose monophosphate pathway. The first two pathways are found in prokaryotes and the third is found in yeast. As a special case of methylotrophs, various amines can be used as carbon sources in trimethylamine metabolism.

Serine biosynthesis, glycerate-3P => serine (module M00020, complete in this genome):
1. 3-Phospho-D-glycerate => 3-Phosphonooxypyruvate. 3-Phospho-D-glycerate + NAD+ <=> 3-Phosphonooxypyruvate + NADH + H+ (R01513, EC 1.1.1.95). Catalysed by D-3-phosphoglycerate dehydrogenase / 2-oxoglutarate reductase: Sputw3181_0804.
2. 3-Phosphonooxypyruvate => O-Phospho-L-serine. O-Phospho-L-serine + 2-Oxoglutarate <=> 3-Phosphonooxypyruvate + L-Glutamate (R04173, EC 2.6.1.52). Catalysed by phosphoserine aminotransferase: Sputw3181_1943.
3. O-Phospho-L-serine => L-Serine. O-Phospho-L-serine + H2O <=> L-Serine + Orthophosphate (R00582, EC 3.1.3.3). Catalysed by phosphoserine phosphatase: Sputw3181_1194, Sputw3181_1394.

Formaldehyde assimilation, serine pathway (module M00346, partly present):
1. Glycine => L-Serine. 5,10-Methylenetetrahydrofolate + Glycine + H2O <=> Tetrahydrofolate + L-Serine (R00945, EC 2.1.2.1). Catalysed by glycine hydroxymethyltransferase: Sputw3181_1232.
2. L-Serine => Hydroxypyruvate. L-Serine + Glyoxylate <=> Hydroxypyruvate + Glycine (R00588, EC 2.6.1.45). Catalysed by alanine-glyoxylate transaminase / serine-glyoxylate transaminase / serine-pyruvate transaminase: Sputw3181_3750.
3. Hydroxypyruvate => D-Glycerate. D-Glycerate + NAD+ <=> Hydroxypyruvate + NADH + H+ (R01388, EC 1.1.1.29). Catalysed by glycerate dehydrogenase: Sputw3181_3170.
4. D-Glycerate => 2-Phospho-D-glycerate. Reaction R08572. No gene is listed for this step.
5. 2-Phospho-D-glycerate <=> Phosphoenolpyruvate. 2-Phospho-D-glycerate <=> Phosphoenolpyruvate + H2O (R00658, EC 4.2.1.11). Catalysed by enolase 1/2/3: Sputw3181_1255.
6. Phosphoenolpyruvate => Oxaloacetate. Orthophosphate + Oxaloacetate <=> H2O + Phosphoenolpyruvate + CO2 (R00345, EC 4.1.1.31). Catalysed by phosphoenolpyruvate carboxylase: Sputw3181_3861.
7. Oxaloacetate => (S)-Malate. (S)-Malate + NAD+ <=> Oxaloacetate + NADH + H+ (R00342, EC 1.1.1.37). Catalysed by malate dehydrogenase: Sputw3181_0722.
8. (S)-Malate => L-Malyl-CoA. Reaction R01256. No gene is listed for this step.
9. L-Malyl-CoA => Glyoxylate. Reaction R00473. No gene is listed for this step.
10. Glyoxylate => Glycine. Reaction R00588 (Sputw3181_3750), as in step 2 of module M00346.

Formaldehyde assimilation, xylulose monophosphate pathway (module M00344, partly present):
1. Formaldehyde => Glycerone. Reaction R01440. No gene is listed for this step.
2. Glycerone => Glycerone phosphate. Reaction R01011. No gene is listed for this step.
3. Glycerone phosphate <=> D-Fructose 1,6-bisphosphate. D-Fructose 1,6-bisphosphate <=> Glycerone phosphate + D-Glyceraldehyde 3-phosphate (R01068, EC 4.1.2.13). Catalysed by fructose-bisphosphate aldolase, class II: Sputw3181_3298.
4. D-Fructose 1,6-bisphosphate => D-Fructose 6-phosphate. D-Fructose 1,6-bisphosphate + H2O <=> D-Fructose 6-phosphate + Orthophosphate (R00762, EC 3.1.3.11). Catalysed by fructose-1,6-bisphosphatase I: Sputw3181_3495.

Further reactions:
  Acetate <=> Acetyl phosphate. ATP + Acetate <=> ADP + Acetyl phosphate (R00315, EC 2.7.2.1). Catalysed by acetate kinase: Sputw3181_1628.
  Acetyl phosphate <=> Acetyl-CoA. Acetyl-CoA + Orthophosphate <=> CoA + Acetyl phosphate (R00230, EC 2.3.1.8). Catalysed by phosphate acetyltransferase: Sputw3181_1627.
  Acetate <=> Acetyl-CoA. ATP + Acetate + CoA <=> AMP + Diphosphate + Acetyl-CoA (R00235, EC 6.2.1.1). Catalysed by acetyl-CoA synthetase: Sputw3181_1659.
  (2R)-3-Sulfolactate => 3-Sulfopyruvate. (2R)-3-Sulfolactate + NAD+ <=> 3-Sulfopyruvate + NADH + H+ (R07136, EC 1.1.1.37). Catalysed by malate dehydrogenase: Sputw3181_0722.
  L-Serine => 5,10-Methylenetetrahydromethanopterin. L-Serine + 5,6,7,8-Tetrahydromethanopterin <=> 5,10-Methylenetetrahydromethanopterin + Glycine + H2O (R09099, EC 2.1.2.1). Catalysed by glycine hydroxymethyltransferase: Sputw3181_1232.
  2-Phospho-D-glycerate <=> 3-Phospho-D-glycerate (R01518, EC 5.4.2.12). Catalysed by 2,3-bisphosphoglycerate-independent phosphoglycerate mutase: Sputw3181_4038.
  Formate => CO2. Formate + NAD+ <=> H+ + CO2 + NADH (R00519, EC 1.17.1.9). Catalysed by formate dehydrogenase major subunit: Sputw3181_0894, Sputw3181_3871, Sputw3181_3875; formate dehydrogenase iron-sulfur subunit: Sputw3181_3872, Sputw3181_3876; formate dehydrogenase subunit gamma: Sputw3181_3877, Sputw3181_3873.
  Pyruvate => Phosphoenolpyruvate. ATP + Pyruvate + H2O <=> AMP + Phosphoenolpyruvate + Orthophosphate (R00199, EC 2.7.9.2). Catalysed by pyruvate, water dikinase: Sputw3181_1765.
  Coenzyme F420 => Coenzyme F420-3. ATP + Coenzyme F420 + L-Glutamate <=> ADP + Coenzyme F420-3 + Orthophosphate (R09401, EC 6.3.2.32). Catalysed by gamma-F420-2:alpha-L-glutamate ligase: Sputw3181_2281.
  S-(Hydroxymethyl)glutathione => S-Formylglutathione. S-(Hydroxymethyl)glutathione + NAD+ <=> S-Formylglutathione + NADH + H+ (R06983, EC 1.1.1.284). Catalysed by S-(hydroxymethyl)glutathione dehydrogenase / alcohol dehydrogenase: Sputw3181_1835.
  S-Formylglutathione => Formate. S-Formylglutathione + H2O <=> Formate + Glutathione (R00527, EC 3.1.2.12). Catalysed by S-formylglutathione hydrolase: Sputw3181_1836.

Modules complete in this genome:
  Serine biosynthesis, glycerate-3P => serine (M00020)
